Fatty Acid Degradation in Bacteroides ovatus
Subsystem of 28116.7 (emmamglass/PATHGENN), a genome-scale metabolic model of Bacteroides ovatus. It holds 5 reactions and 4 genes.
The model file names no subsystems; reactions are grouped by the subsystem or pathway that their identifiers have in BiGG, VMH, KEGG or MetaCyc, so a group may be only a fragment of its pathway.
The model names genes by KEGG entries, such as bfr:BF1290. These are probably homologs, not this organism's own genes.

reaction | equation | compartment | EC | gene rule | PMID
rxn05871_c: primary_alcohol:NAD+ oxidoreductase | 1-Alcohol + NAD <-> RCHO + NADH + H+ | cytosol | 1.1.1.1, 1.1.1.71 | bfr:BF1290 | -
rxn31412_c: Butanoyl-CoA:oxygen 2-oxidoreductase | FAD + Butyryl-CoA <-> Crotonyl-CoA + FADH2 | cytosol | 1.3.3.6, 1.3.8.1, 1.3.99.- | dml:Dmul_11600 or ctc:CTC_01387 or laj:A0128_11770 | -
rxn31441_c: Lauroyl-CoA:(acceptor) 2,3-oxidoreductase | (2E)-Dodecenoyl-CoA + FADH2 -> Lauroyl-CoA + FAD | cytosol | 1.3.3.6, 1.3.99.-, 1.3.99.13 | dml:Dmul_11600 or laj:A0128_11770 | -
rxn31439_c: Octanoyl-CoA:oxygen 2-oxidoreductase | (2E)-Octenoyl-CoA + FADH2 -> Octanoyl-CoA + FAD | cytosol | 1.3.3.6, 1.3.99.-, 1.3.99.13 | dml:Dmul_11600 or laj:A0128_11770 | -
rxn31451_c: Decanoyl-CoA:(acceptor) 2,3-oxidoreductase | (2E)-Decenoyl-CoA + FADH2 -> Decanoyl-CoA + FAD | cytosol | 1.3.3.6, 1.3.99.-, 1.3.99.13 | dml:Dmul_11600 or laj:A0128_11770 | -